Cardiolipin Biosynthesis CL(a-13:0/i-14:0/i-14:0/i-17:0)[rac] (SMP0559795)

Organism: Bos taurus
Category: Metabolite Pathway / Metabolic
Propagated by homology from SMP0389329

Summary:
Cardiolipin (CL) is an important component of the inner mitochondrial membrane where it constitutes about 20% of the total lipid composition. It is essential for the optimal function of numerous enzymes that are involved in mitochondrial energy metabolism (Wikipedia). Cardiolipin biosynthesis occurs mainly in the mitochondria, but there also exists an alternative synthesis route for CDP-diacylglycerol that takes place in the endoplasmic reticulum. This second route may supplement this pathway. All membrane-localized enzymes are coloured dark green in the image. First, dihydroxyacetone phosphate (or glycerone phosphate) from glycolysis is used by the cytosolic enzyme glycerol-3-phosphate dehydrogenase [NAD(+)] to synthesize sn-glycerol 3-phosphate. Second, the mitochondrial outer membrane enzyme glycerol-3-phosphate acyltransferase esterifies an acyl-group to the sn-1 position of sn-glycerol 3-phosphate to form 1-acyl-sn-glycerol 3-phosphate (lysophosphatidic acid or LPA). Third, the enzyme 1-acyl-sn-glycerol-3-phosphate acyltransferase converts LPA into phosphatidic acid (PA or 1,2-diacyl-sn-glycerol 3-phosphate) by esterifying an acyl-group to the sn-2 position of the glycerol backbone. PA is then transferred to the inner mitochondrial membrane to continue cardiolipin synthesis. Fourth, magnesium-dependent phosphatidate cytidylyltransferase catalyzes the conversion of PA into CDP-diacylglycerol. Fifth, CDP-diacylglycerol--glycerol-3-phosphate 3-phosphatidyltransferase synthesizes phosphatidylglycerophosphate (PGP). Sixth, phosphatidylglycerophosphatase and protein-tyrosine phosphatase dephosphorylates PGP to form phosphatidylglycerol (PG). Last, cardiolipin synthase catalyzes the synthesis of cardiolipin by transferring a phosphatidyl group from a second CDP-diacylglycerol to PG. It requires a divalent metal cation cofactor.

Proteins:
Glycerol-3-phosphate dehydrogenase [NAD(+)], cytoplasmic (GPD1, Q5EA88); Glycerol-3-phosphate dehydrogenase [NAD(+)], cytoplasmic (GPD1, Q2HJE6); Phosphatidate cytidylyltransferase 2 (CDS2, A0JNC1); CDP-diacylglycerol--glycerol-3-phosphate 3-phosphatidyltransferase, mitochondrial (PGS1, Q2KJ28); Glycerol-3-phosphate acyltransferase; 1-Acyl-sn-glycerol-3-phosphate acyltransferase epsilon; Phosphatidylglycerophosphatase and protein-tyrosine phosphatase 1; Cardiolipin synthase

Genes in the diagram:
GPAM, AGPAT4, PTPMT1, CRLS1

Metabolites:
Anteisotridecanoyl-CoA; CDP-DG(a-13:0/i-14:0); CDP-DG(i-14:0/i-17:0); Coenzyme A; Cytidine monophosphate; Cytidine triphosphate; Dihydroxyacetone phosphate; Glycerol 3-phosphate; Hydrogen Ion; Isotetradecanoyl-CoA; LysoPA(a-13:0/0:0); NAD; NADH; PA(a-13:0/i-14:0); PG(16:0/16:0); PGP(a-13:0/i-14:0); Phosphate; Pyrophosphate; Water

Reactions among these elements:
1. Dihydroxyacetone phosphate + NADH => Glycerol 3-phosphate + NAD; catalyst: Glycerol-3-phosphate dehydrogenase [NAD(+)], cytoplasmic (GPD1)
2. Anteisotridecanoyl-CoA + Glycerol 3-phosphate => Coenzyme A + LysoPA(a-13:0/0:0); catalyst: Glycerol-3-phosphate acyltransferase
3. LysoPA(a-13:0/0:0) + Isotetradecanoyl-CoA => PA(a-13:0/i-14:0) + Coenzyme A; catalyst: 1-Acyl-sn-glycerol-3-phosphate acyltransferase epsilon
4. Cytidine triphosphate + PA(a-13:0/i-14:0) => Pyrophosphate + CDP-DG(a-13:0/i-14:0); catalyst: Phosphatidate cytidylyltransferase 2
5. CDP-DG(a-13:0/i-14:0) + Glycerol 3-phosphate => PGP(a-13:0/i-14:0) + Cytidine monophosphate; catalyst: CDP-diacylglycerol--glycerol-3-phosphate 3-phosphatidyltransferase, mitochondrial

References:
PMID 16305752, PMID 16276094, PMID 19393038